Pathway: Terpenoid backbone biosynthesis - Brachybacterium sp. GU-2
KEGG pathway brac00900
Organism: Brachybacterium sp. GU-2 (Prokaryotes > Bacteria > Actinomycetota > Brachybacterium)
The steps and any description are KEGG's general ones. This genome's genes are matched to them by orthology.
Class: Metabolism > Metabolism of terpenoids and polyketides

Terpenoids, also known as isoprenoids, are a large class of natural products consisting of isoprene (C5) units. There are two biosynthetic pathways, the mevalonate pathway and the non-mevalonate pathway or the MEP/DOXP pathway, for the terpenoid building blocks: isopentenyl diphosphate (IPP) and dimethylallyl diphosphate (DMAPP). The action of prenyltransferases then generates higher-order building blocks: geranyl diphosphate (GPP), farsenyl diphosphate (FPP), and geranylgeranyl diphosphate (GGPP), which are the precursors of monoterpenoids (C10), sesquiterpenoids (C15), and diterpenoids (C20), respectively. Condensation of these building blocks gives rise to the precursors of sterols (C30) and carotenoids (C40). The MEP/DOXP pathway is absent in higher animals and fungi, but in green plants the MEP/DOXP and mevalonate pathways co-exist in separate cellular compartments. The MEP/DOXP pathway, operating in the plastids, is responsible for the formation of essential oil monoterpenes and linalyl acetate, some sesquiterpenes, diterpenes, and carotenoids and phytol. The mevalonate pathway, operating in the cytosol, gives rise to triterpenes, sterols, and most sesquiterpenes.

C5 isoprenoid biosynthesis, non-mevalonate pathway (module M00096, partly present):
1. D-Glyceraldehyde 3-phosphate + Pyruvate <=> 1-Deoxy-D-xylulose 5-phosphate. Pyruvate + D-Glyceraldehyde 3-phosphate <=> 1-Deoxy-D-xylulose 5-phosphate + CO2 (R05636, EC 2.2.1.7). Catalysed by 1-deoxy-D-xylulose-5-phosphate synthase: RBL05_05495.
2. 1-Deoxy-D-xylulose 5-phosphate => 2-C-Methyl-D-erythritol 4-phosphate. 2-C-Methyl-D-erythritol 4-phosphate + NADP+ <=> 1-Deoxy-D-xylulose 5-phosphate + NADPH + H+ (R05688, EC 1.1.1.267). Catalysed by 1-deoxy-D-xylulose-5-phosphate reductoisomerase: dxr (RBL05_02585).
3. 2-C-Methyl-D-erythritol 4-phosphate => 4-(Cytidine 5'-diphospho)-2-C-methyl-D-erythritol. 2-C-Methyl-D-erythritol 4-phosphate + CTP <=> 4-(Cytidine 5'-diphospho)-2-C-methyl-D-erythritol + Diphosphate (R05633, EC 2.7.7.60). Catalysed by 2-C-methyl-D-erythritol 4-phosphate cytidylyltransferase: RBL05_02075.
4. 4-(Cytidine 5'-diphospho)-2-C-methyl-D-erythritol => 2-Phospho-4-(cytidine 5'-diphospho)-2-C-methyl-D-erythritol. 4-(Cytidine 5'-diphospho)-2-C-methyl-D-erythritol + ATP <=> 2-Phospho-4-(cytidine 5'-diphospho)-2-C-methyl-D-erythritol + ADP (R05634, EC 2.7.1.148). Catalysed by 4-diphosphocytidyl-2-C-methyl-D-erythritol kinase: RBL05_04480.
5. 2-Phospho-4-(cytidine 5'-diphospho)-2-C-methyl-D-erythritol => 2-C-Methyl-D-erythritol 2,4-cyclodiphosphate. Reaction R05637. No gene is listed for this step.
6. 2-C-Methyl-D-erythritol 2,4-cyclodiphosphate => 1-Hydroxy-2-methyl-2-butenyl 4-diphosphate. 2-C-Methyl-D-erythritol 2,4-cyclodiphosphate + 2 Reduced ferredoxin <=> 1-Hydroxy-2-methyl-2-butenyl 4-diphosphate + H2O + 2 Oxidized ferredoxin (R08689, EC 1.17.7.1). Catalysed by (E)-4-hydroxy-3-methylbut-2-enyl-diphosphate synthase: ispG (RBL05_02595). Alternatively: 1-Hydroxy-2-methyl-2-butenyl 4-diphosphate + H2O + Oxidized flavodoxin <=> 2-C-Methyl-D-erythritol 2,4-cyclodiphosphate + Reduced flavodoxin (R10859, EC 1.17.7.3). Catalysed by (E)-4-hydroxy-3-methylbut-2-enyl-diphosphate synthase: ispG.
7. 1-Hydroxy-2-methyl-2-butenyl 4-diphosphate => Isopentenyl diphosphate. 1-Hydroxy-2-methyl-2-butenyl 4-diphosphate + 2 Reduced ferredoxin + 2 H+ <=> Isopentenyl diphosphate + 2 Oxidized ferredoxin + H2O (R05884, EC 1.17.7.4). Catalysed by 4-hydroxy-3-methylbut-2-en-1-yl diphosphate reductase: RBL05_10210.
8. Isopentenyl diphosphate <=> Dimethylallyl diphosphate. Reaction R01123. No gene is listed for this step.

Further reactions:
* Acetyl-CoA <=> Acetoacetyl-CoA. 2 Acetyl-CoA <=> CoA + Acetoacetyl-CoA (R00238, EC 2.3.1.9). Catalysed by acetyl-CoA C-acetyltransferase: RBL05_10455, RBL05_13945, RBL05_14475.
* Geranyl diphosphate + Isopentenyl diphosphate => 2-cis,6-trans-Farnesyl diphosphate. Geranyl diphosphate + Isopentenyl diphosphate <=> 2-cis,6-trans-Farnesyl diphosphate + Diphosphate (R08528, EC 2.5.1.68). Catalysed by short-chain Z-isoprenyl diphosphate synthase: RBL05_10250.
* 1-Hydroxy-2-methyl-2-butenyl 4-diphosphate => Dimethylallyl diphosphate. Dimethylallyl diphosphate + 2 Oxidized ferredoxin + H2O <=> 1-Hydroxy-2-methyl-2-butenyl 4-diphosphate + 2 Reduced ferredoxin + 2 H+ (R08210, EC 1.17.7.4). Catalysed by 4-hydroxy-3-methylbut-2-en-1-yl diphosphate reductase: RBL05_10210.
* trans,trans-Farnesyl diphosphate => di-trans,poly-cis-Undecaprenyl diphosphate. trans,trans-Farnesyl diphosphate + 8 Isopentenyl diphosphate <=> di-trans,poly-cis-Undecaprenyl diphosphate + 8 Diphosphate (R06447, EC 2.5.1.31). Catalysed by undecaprenyl diphosphate synthase: RBL05_07165.
